octanoyl-[acyl-carrier protein] biosynthesis (mitochondria, yeast) in an organism or community that the file does not name
Subsystem of bin_219 (David-Lee86/min-com-choc), a genome-scale metabolic model of an organism or community that the file does not name. It holds 12 reactions and 5 genes.

reaction | equation | compartment | EC | gene rule | PMID
3-OXOACYL-ACP-SYNTH-BASE-RXN: Acyl-[acyl-carrier-protein]:malonyl-[acyl-carrier-protein] | an acetyl-[acp] + a malonyl-[acp] + H+ => a soluble [acyl-carrier protein] + an acetoacetyl-[acp] + CO2 | cytosol | - | bin_219_contig46_33868_35154_- | -
RXN-9514: acetoacetyl-[acyl-carrier protein] reductase | an acetoacetyl-[acp] + NADPH + H+ => a (3R)-3-hydroxybutanoyl-[acp] + NADP+ | cytosol | - | (bin_219_contig16_63814_64602_+) or (bin_219_contig46_35741_36481_-) | -
4.2.1.58-RXN: (3R)-3-hydroxybutanoyl-[acyl-carrier-protein] hydratase | a (3R)-3-hydroxybutanoyl-[acp] => H2O + a (2E)-but-2-enoyl-[acp] | cytosol | - | bin_219_contig29_142599_143108_- | -
RXN-9515: crotonyl-[acyl-carrier protein] reductase (NADP) | a (2E)-but-2-enoyl-[acp] + NADPH + H+ => a butanoyl-[acp] + NADP+ | cytosol | - | bin_219_contig10_19096_19947_- | -
RXN-9516: 3-oxo-hexanoyl-[acyl-carrier protein] synthase | a butanoyl-[acp] + a malonyl-[acp] + H+ => a 3-oxohexanoyl-[acp] + CO2 + a soluble [acyl-carrier protein] | cytosol | - | bin_219_contig46_33868_35154_- | -
RXN-9518: 3-hydroxyhexanoyl-[acyl-carrier protein] reductase | a 3-oxohexanoyl-[acp] + NADPH + H+ => a (3R)-3-hydroxyhexanoyl-[acp] + NADP+ | cytosol | - | (bin_219_contig16_63814_64602_+) or (bin_219_contig46_35741_36481_-) | -
RXN-9520: (3R)-3-Hydroxybutanoyl-[acyl-carrier-protein] hydro-lyase | a (3R)-3-hydroxyhexanoyl-[acp] => a (2E)-hex-2-enoyl-[acp] + H2O | cytosol | - | bin_219_contig29_142599_143108_- | -
RXN-9521: trans hex-2-enoyl-[acp] reductase | a (2E)-hex-2-enoyl-[acp] + NADPH + H+ => a hexanoyl-[acp] + NADP+ | cytosol | - | bin_219_contig10_19096_19947_- | -
RXN-9523: 3-oxo-octanoyl-[acyl-carrier protein] synthase | a hexanoyl-[acp] + a malonyl-[acp] + H+ => a 3-oxooctanoyl-[acp] + CO2 + a soluble [acyl-carrier protein] | cytosol | - | bin_219_contig46_33868_35154_- | -
RXN-9524: 3-oxo-octanoyl-[acyl-carrier protein] reductase | a 3-oxooctanoyl-[acp] + NADPH + H+ => a (3R)-3-hydroxyoctanoyl-[acp] + NADP+ | cytosol | - | (bin_219_contig16_63814_64602_+) or (bin_219_contig46_35741_36481_-) | -
4.2.1.59-RXN: (3R)-3-hydroxyoctanoyl-[acyl-carrier protein] hydro-lyase (oct-2-enoyl-[acyl-carrier protein]-forming) | a (3R)-3-hydroxyoctanoyl-[acp] => a (2E)-oct-2-enoyl-[acp] + H2O | cytosol | - | bin_219_contig29_142599_143108_- | -
RXN-9526: trans oct-2-enoyl-[acyl-carrier protein] reductase | a (2E)-oct-2-enoyl-[acp] + NADPH + H+ => an octanoyl-[acp] + NADP+ | cytosol | - | bin_219_contig10_19096_19947_- | -

Genes: bin_219_contig29_142599_143108_-, bin_219_contig16_63814_64602_+, bin_219_contig46_35741_36481_-, bin_219_contig46_33868_35154_-, bin_219_contig10_19096_19947_-